A KEGG organism pathway
Organism: Vibrio qinghaiensis (Prokaryotes > Bacteria > other Gammaproteobacteria > Vibrio)
Genes are placed on KEGG's reference pathway by orthology. The organism may not use every step.

## Reaction sequence 1
Step 1: Nitrate => Nitrite. Nitrite + Acceptor + H2O <=> Nitrate + Reduced acceptor (R00798, EC 1.7.99.-). Catalysed by nitrate reductase (cytochrome): napA (CCZ37_17585); nitrate reductase (cytochrome), electron transfer subunit: CCZ37_17590. Alternatively: 2 Ferrocytochrome + Nitrate <=> 2 Ferricytochrome + Nitrite + H2O (R03071, EC 1.9.6.1). Catalysed by nitrate reductase (cytochrome): napA.
Step 2: Nitrite => Ammonia. Ammonia + 3 NAD+ + 2 H2O <=> Nitrite + 3 NADH + 3 H+ (R00787, EC 1.7.1.15). Catalysed by nitrite reductase (NADH) large subunit: CCZ37_15045; nitrite reductase (NADH) small subunit: nirD (CCZ37_15050).

The pathway described above: Nitrogen cycle - Vibrio qinghaiensis
KEGG pathway vqi01310
Class: Pathway map

## Modules complete in this genome
  Dissimilatory nitrate reduction, nitrate => ammonia (M00530)
